workspaceFinalTests12thSep (franciscozorrilla/Chalmers-iGEM2018): ROS detoxification
Organism: an organism or community that the file does not name
5 reactions.

reaction | equation | compartment | EC | gene rule | PMID
HMR_3984 | 2 H2O2 => 2 H2O + O2 | system | 1.11.1.6 | - | -
HMR_7701 | H+ + NADPH + O2 => H2O2 + NADP+ | system | 1.6.3.1, 1.11.1.- | - | -
HMR_9838 | NADPH + O2 => H+ + NADP+ + O2- | system | 1.6.3.- | - | -
HMR_3960 | 2 H+ + 2 O2- => H2O2 + O2 | system | 1.15.1.1 | - | -
HMR_4271 | NADH + NADP+ => NAD+ + NADPH | system | 1.6.1.1, 1.6.1.2 | - | -